One subsystem of myb71 (jotech/gapseq), a genome-scale metabolic model of an organism or community that the file does not name: 3 reactions and 17 genes.

1. vanillin:NAD oxidoreductase, EC 1.2.1.67
   H2O + NAD + Vanillin → 2 H+ + NADH + Vanillate  (cytosol)
   Genes: MYb71_1_209 or MYb71_1_2136 or MYb71_1_215 or MYb71_1_2166 or MYb71_1_2357 or MYb71_1_2579 or MYb71_1_410 or MYb71_1_601 or MYb71_1_948 or MYb71_2_1016 or MYb71_2_1409 or MYb71_2_1903 or MYb71_2_2012 or MYb71_2_2113 or MYb71_2_260 or MYb71_2_451 or MYb71_2_757

2. G6PDH1, EC 1.2.1.67
   NAD + D-glucose-6-phosphate → H+ + NADH + 6-phospho-D-glucono-1-5-lactone  (cytosol)
   Genes: MYb71_1_209 or MYb71_1_2136 or MYb71_1_215 or MYb71_1_2166 or MYb71_1_2579 or MYb71_1_410 or MYb71_1_601 or MYb71_1_948 or MYb71_2_1016 or MYb71_2_2113 or MYb71_2_451 or MYb71_2_757

3. Vanillin: NAD oxidoreductase (34dhbald), EC 1.2.1.67
   H2O + NAD + Protocatechualdehyde ⇌ H+ + NADH + Protocatechuate  (cytosol)
   Genes: MYb71_1_209 or MYb71_1_2136 or MYb71_1_215 or MYb71_1_2166 or MYb71_1_2357 or MYb71_1_2579 or MYb71_1_410 or MYb71_1_601 or MYb71_1_948 or MYb71_2_1016 or MYb71_2_1409 or MYb71_2_1903 or MYb71_2_2012 or MYb71_2_2113 or MYb71_2_260 or MYb71_2_451 or MYb71_2_757

Genes: MYb71_1_209, MYb71_1_2136, MYb71_1_215, MYb71_1_2166, MYb71_1_2357, MYb71_1_2579, MYb71_1_410, MYb71_1_601, MYb71_1_948, MYb71_2_1016, MYb71_2_1409, MYb71_2_1903, MYb71_2_2012, MYb71_2_2113, MYb71_2_260, MYb71_2_451, MYb71_2_757

Subsystem: vanillin and vanillate degradation I